Organism: Saccharomyces cerevisiae S288C
Source: YMDB

Proteins
Probable 1-acyl-sn-glycerol-3-phosphate acyltransferase (SLC1, YDL052C, P33333); Glycerol-3-phosphate O-acyltransferase 1 (GPT1, YBL011W, P32784); Glycerol-3-phosphate O-acyltransferase 2 (GPT2, YKR067W, P36148); Lysophospholipid acyltransferase (ALE1, YOR175C, Q08548); CDP-diacylglycerol--glycerol-3-phosphate 3-phosphatidyltransferase (PGS1, YCL004W, P25578); Phosphatidate cytidylyltransferase (CDS1, YBR029C, P38221); Cardiolipin synthase (CRD1, YDL142C, Q07560); Lipase 5 (TGL5, YOR081C, Q12043); Lipase 4 (TGL4, YKR089C, P36165); Phosphatidylglycerophosphatase GEP4, mitochondrial (GEP4, YHR100C, P38812); Taz1p (N1NWI7); Cld1p (N1P9W4); Mitochondrial distribution and morphology protein 35 (MDM35, YKL053C-A, O60200); Mitochondrial distribution and morphology protein 10 (MDM10, YAL010C, P18409); Maintenance of mitochondrial morphology protein 1 (MMM1, YLL006W, P41800); Mitochondrial distribution and morphology protein 34 (MDM34, YGL219C, P53083); Phosphatidate cytidylyltransferase, mitochondrial (TAM41, YGR046W, P53230); Protein UPS1, mitochondrial (UPS1, YLR193C, Q05776); Lysophosphatidic acid:oleoyl-CoA acyltransferase 1 (LOA1, YPR139C, Q06508); Mitochondrial distribution and morphology protein 12 (MDM12, YOL009C, Q92328)

Metabolites
Coenzyme A; Glycerol 3-phosphate; Pyrophosphate; LPA(16:0/0:0); Cytidine triphosphate; Palmityl-CoA; Dihydroxyacetone phosphate; Cytidine monophosphate; NADPH; NADP; hexadec-2-enoyl-CoA; palmitoyl-CoA; hydron; water; phosphate; PA(16:0/16:1(9Z)); CL(10:0/16:1(11Z)/18:1(9Z)/22:1(11Z)); 1-MLCL(0:0/16:0/16:0/16:0); 2-MLCL(16:0/16:0/16:0/0:0); CDP-DG(10:0/16:1(11Z)); CDP-DG(16:0/16:0); PA(10:0/16:1(11Z)); PGP(16:0/16:0); PG(16:0/16:0); Glycerone phosphate

Reactions of these enzymes among the pathway's metabolites
1. CDP-DG(16:0/16:0) + Glycerol 3-phosphate => PGP(16:0/16:0) + hydron + Cytidine monophosphate; enzyme: CDP-diacylglycerol--glycerol-3-phosphate 3-phosphatidyltransferase (PGS1)
2. PGP(16:0/16:0) + water => phosphate + PG(16:0/16:0); enzyme: Phosphatidylglycerophosphatase GEP4, mitochondrial (GEP4)
3. PG(16:0/16:0) + CDP-DG(16:0/16:0) => Cytidine monophosphate + Hydrogen Ion + CL(10:0/16:1(11Z)/18:1(9Z)/22:1(11Z)); enzyme: Cardiolipin synthase (CRD1)
4. CL(10:0/16:1(11Z)/18:1(9Z)/22:1(11Z)) => 1-MLCL(0:0/16:0/16:0/16:0); enzyme: Cld1p (N1P9W4)
5. PA(10:0/16:1(11Z)) + Hydrogen Ion + Cytidine triphosphate => Pyrophosphate + CDP-DG(10:0/16:1(11Z)); enzyme: Phosphatidate cytidylyltransferase (CDS1), Phosphatidate cytidylyltransferase, mitochondrial (TAM41)
6. CDP-DG(10:0/16:1(11Z)) + Glycerol 3-phosphate => PGP(16:0/16:0) + Hydrogen Ion + Cytidine monophosphate; enzyme: CDP-diacylglycerol--glycerol-3-phosphate 3-phosphatidyltransferase (PGS1)
7. 2-MLCL(16:0/16:0/16:0/0:0) => CL(10:0/16:1(11Z)/18:1(9Z)/22:1(11Z)); enzyme: Taz1p (N1NWI7)

Pathway: Cardiolipin Biosynthesis CL(10:0/16:1(11Z)/18:1(9Z)/22:1(11Z)) (PW005406)